Leptolyngbya_sp.O-77 (paromita98/RECONSTRUCTION-OF-GENOME-SCALE-METABOLIC-MODEL): glycine betaine degradation I
Organism: an organism or community that the file does not name
6 reactions and 3 genes.

- BET + Homocysteine -> L-Methionine + Dimethylglycine in the cytosol. Trimethylaminoacetate:L-homosysteine S-methyltransferase (EC 2.1.1.5), encoded by NZ_AP017367_1_660817_659876.
- L-Serine -> Pyruvate + NH3 in the cytosol. L-serine ammonia-lyase (EC 4.3.1.19, 4.2.1.16), encoded by NZ_AP017367_1_126402_125455.
- L-Serine <-> H2O + Dehydroalanine in the cytosol. L-Serine hydro-lyase (deaminating) (EC 4.3.1.17, 4.2.1.13), encoded by NZ_AP017367_1_126402_125455.
- H2O + Dehydroalanine -> Pyruvate + NH3 in the cytosol. 2-Aminoacrylate aminohydrolase (EC 4.3.1.17, 4.2.1.13), encoded by NZ_AP017367_1_126402_125455.
- H2O + Glycine + 5-10-Methylenetetrahydrofolate <-> L-Serine + Tetrahydrofolate in the cytosol. 5,10-Methylenetetrahydrofolate:glycine hydroxymethyltransferase (EC 2.1.2.1), encoded by NZ_AP017367_1_1341580_1342857.
- L-Serine + H4MPT -> H2O + Glycine + 5,10-Methylenetetrahydromethanopterin in the cytosol. 5,10-methylenetetrahydromethanopterin:glycine hydroxymethyltransferase (EC 2.1.2.1), encoded by NZ_AP017367_1_1341580_1342857. Closed in the default model.